Starch and sucrose metabolism in Klebsiella pneumoniae PR04
Subsystem of AGORA2 Klebsiella pneumoniae PR04, a genome-scale metabolic model of Klebsiella pneumoniae PR04, version 2.01. It holds 25 reactions and 30 genes.
Reactions are grouped by the subsystem they have in other AGORA2 strains.

1. 1,4-beta-D-Glucan glucohydrolase, EC 3.2.1.21
   cellobiose + Water -> 2 D-glucose  (cytoplasm)
   Genes: G421_RS15730 or G421_RS25415 or WP_004149636.1 or WP_038807702.1 or G421_RS13980 or G421_RS24610

2. beta-glucosidase (methyl-alpha-D-glucoside), EC 3.2.1.21
   Water + alpha-Methyl-D-glucoside <-> D-glucose + methanol  (cytoplasm)
   Genes: G421_RS13980 or WP_038807702.1 or WP_004149636.1 or G421_RS25415 or G421_RS15730

3. beta-glucosidase, EC 3.2.1.21
   Water + beta-Methylglucoside <-> D-glucose + methanol  (cytoplasm)
   Genes: G421_RS13980 or WP_038807702.1 or WP_004149636.1 or G421_RS25415 or G421_RS15730

4. Sucrose:sucrose 1F-beta-D-fructosyltransferase
   2 Sucrose <-> 1F-beta-D-Fructosylsucrose + D-glucose  (cytoplasm)
   Genes: WP_002898217.1 or G421_RS02510

5. beta-fructofuranosidase, EC 3.2.1.26
   Water + Sucrose 6-phosphate -> D-Fructose + D-Glucose 6-phosphate  (cytoplasm)

6. alpha,alpha-trehalose-phosphate synthase (UDP-forming), EC 2.4.1.15
   D-Glucose 6-phosphate + UDPglucose -> proton + alpha,alpha-Trehalose 6-phosphate + UDP  (cytoplasm)
   Genes: G421_RS01930

7. trehalose-6-phosphate hydrolase, EC 3.2.1.93
   Water + alpha,alpha-Trehalose 6-phosphate -> D-Glucose 6-phosphate + D-glucose  (cytoplasm)
   Genes: G421_RS11610

8. trehalose-phosphatase, EC 3.1.3.12
   Water + alpha,alpha-Trehalose 6-phosphate -> hydrogenphosphate + Trehalose  (cytoplasm)
   Genes: G421_RS01935

9. maltose trehalose isomerase, EC 5.4.99.16
   Trehalose <-> Maltose  (cytoplasm)
   Genes: G421_RS22935

10. Amylomaltase (maltotriose), EC 2.4.1.25
   Maltose + maltotriose -> D-glucose + Maltotetraose  (cytoplasm)
   Genes: G421_RS21825

11. Amylomaltase (maltotetraose), EC 2.4.1.25
   Maltose + Maltotetraose -> D-glucose + maltopentaose  (cytoplasm)
   Genes: G421_RS21825

12. Amylomaltase (maltopentaose), EC 2.4.1.25
   Maltose + maltopentaose -> D-glucose + Maltohexaose  (cytoplasm)
   Genes: G421_RS21825

13. Amylomaltase (maltohexaose), EC 2.4.1.25
   Maltose + Maltohexaose -> D-glucose + maltoheptaose  (cytoplasm)
   Genes: G421_RS21825

14. Maltodextrin phosphorylase (maltoheptaose), EC 2.4.1.1
   maltoheptaose + hydrogenphosphate <-> D-Glucose 1-phosphate + Maltohexaose  (cytoplasm)
   Genes: WP_038808409.1 or G421_RS21820

15. 3 phospho D glyceroyl phosphate alpha D glucose 1 phosphate 6 phosphotransferase
   3-Phospho-D-glyceroyl phosphate + D-Glucose 1-phosphate -> 3-Phospho-D-glycerate + Alpha-D-Glucose 1,6-bisphosphate  (cytoplasm)
   Genes: G421_RS17845 or G421_RS17685

16. D Glucose 1 phosphate D glucose 1 phosphate 6 phosphotransferase irreversible
   2 D-Glucose 1-phosphate + proton -> Alpha-D-Glucose 1,6-bisphosphate + D-glucose  (cytoplasm)
   Genes: WP_002921921.1

17. Maltodextrin phosphorylase (maltopentaose), EC 2.4.1.1
   maltopentaose + hydrogenphosphate <-> D-Glucose 1-phosphate + Maltotetraose  (cytoplasm)
   Genes: G421_RS21820 or WP_038808409.1

18. Maltodextrin phosphorylase (maltohexaose), EC 2.4.1.1
   Maltohexaose + hydrogenphosphate <-> D-Glucose 1-phosphate + maltopentaose  (cytoplasm)
   Genes: G421_RS21820 or WP_038808409.1

19. Alpha-Glucosidase, EC 3.2.1.20
   Water + Maltose -> 2 D-glucose  (cytoplasm)
   Genes: WP_038808300.1 or G421_RS19035

20. maltose O-acetyltransferase, EC 2.3.1.79
   Acetyl-CoA + Maltose <-> Acetyl-maltose + Coenzyme A  (cytoplasm)
   Genes: G421_RS03795 or WP_002892030.1

21. Alpha, Alpha-Trehalase, EC 3.2.1.28
   Water + Trehalose -> 2 D-glucose  (cytoplasm)
   Genes: G421_RS10115

22. glycogen synthase (ADPGlc), EC 2.4.1.21
   ADP alpha-D-glucoside(2-) -> ADP + Glycogen + proton  (cytoplasm)
   Genes: G421_RS21775

23. glycogen phosphorylase
   Glycogen + hydrogenphosphate -> D-Glucose 1-phosphate  (cytoplasm)
   Genes: G421_RS21820 or WP_038808409.1 or G421_RS21780 or WP_002920561.1

24. maltose-6-phosphate hydrolase, EC 3.2.1.122
   Water + Maltose 6-phosphate -> D-Glucose 6-phosphate + D-glucose  (cytoplasm)
   Genes: G421_RS01250 or G421_RS09895 or G421_RS12185

25. UDPglucose Pyrophosphohydrolase, EC 3.6.1.45, 3.6.1.8, 3.6.1.9
   Water + UDPglucose -> D-Glucose 1-phosphate + 2 proton + UMP  (cytoplasm)
   Genes: G421_RS03670

Genes: G421_RS21825, G421_RS15730, G421_RS25415, WP_004149636.1, WP_038807702.1, G421_RS13980, G421_RS24610, G421_RS17845, G421_RS17685, WP_002921921.1, G421_RS21820, WP_038808409.1, G421_RS21780, WP_002920561.1, G421_RS21775, WP_038808300.1, G421_RS19035, G421_RS01250, G421_RS09895, G421_RS12185, G421_RS03795, WP_002892030.1, G421_RS22935, WP_002898217.1, G421_RS02510, G421_RS11610, G421_RS01935, G421_RS01930, G421_RS10115, G421_RS03670